Organism: Homo sapiens
Category: Metabolic

Description:
A triglyceride (TG, triacylglycerol, TAG, or triacylglyceride) is an ester derived from glycerol and three fatty acids. Triglycerides are the main constituents of body fat in humans and other animals, as well as vegetable fat. They are also present in the blood to enable the bidirectional transference of adipose fat and blood glucose from the liver, and are a major component of human skin oils. (Wikipedia) De novo biosynthesis of triglycerides is also known as the phosphatidic acid pathway, and it is mainly associated with the liver and adipose tissue. All membrane-localized enzymes are coloured dark green in the image. First, dihydroxyacetone phosphate (or glycerone phosphate) from glycolysis is used by the cytosolic enzyme glycerol-3-phosphate dehydrogenase [NAD(+)] to synthesize sn-glycerol 3-phosphate. Second, the mitochondrial outer membrane enzyme glycerol-3-phosphate acyltransferase esterifies an acyl-group to the sn-1 position of sn-glycerol 3-phosphate to form 1-acyl-sn-glycerol 3-phosphate (lysophosphatidic acid or LPA). The next three steps are localized to the endoplasmic reticulum membrane. The enzyme 1-acyl-sn-glycerol-3-phosphate acyltransferase converts LPA into phosphatidic acid (1,2-diacyl-sn-glycerol 3-phosphate) by esterifying an acyl-group to the sn-2 position of the glycerol backbone. Next, magnesium-dependent phosphatidate phosphatase catalyzes the conversion of phosphatidic acid into diacylglycerol. Last, the enzyme diacylglycerol O-acyltransferase synthesizes triacylglycerol from diacylglycerol and a fatty acyl-CoA.

Proteins:
Glycerol-3-phosphate acyltransferase 1, mitochondrial (GPAM, Q9HCL2); Glycerol-3-phosphate dehydrogenase [NAD(+)], cytoplasmic (GPD1, P21695); 1-acyl-sn-glycerol-3-phosphate acyltransferase alpha (AGPAT1, Q99943); Diacylglycerol O-acyltransferase 1 (DGAT1, O75907); Phosphatidate phosphatase LPIN1 (LPIN1, Q14693)

Metabolites:
Arachidonyl-CoA; Coenzyme A; DG(22:0/20:4(5Z,8Z,11Z,14Z)/0:0); Dihomo-gamma-Linolenoyl-CoA; Dihydroxyacetone phosphate; Docosanoyl-CoA; Glycerol 3-phosphate; Hydrogen Ion; LPA(22:0/0:0); NAD; NADH; PA(22:0/20:4(5Z,8Z,11Z,14Z)); Phosphate; TG(22:0/20:4(5Z,8Z,11Z,14Z)/20:3(8Z,11Z,14Z)); Water

Reactions and transport:
1. NADH + Dihydroxyacetone phosphate + Hydrogen Ion => NAD + Glycerol 3-phosphate; enzyme: Glycerol-3-phosphate dehydrogenase [NAD(+)], cytoplasmic (GPD1)
2. Docosanoyl-CoA + Glycerol 3-phosphate => Coenzyme A + LPA(22:0/0:0); enzyme: Glycerol-3-phosphate acyltransferase 1, mitochondrial (GPAM)
3. Arachidonyl-CoA + LPA(22:0/0:0) => Coenzyme A + PA(22:0/20:4(5Z,8Z,11Z,14Z)); enzyme: 1-acyl-sn-glycerol-3-phosphate acyltransferase alpha (AGPAT1)
4. Water + PA(22:0/20:4(5Z,8Z,11Z,14Z)) => DG(22:0/20:4(5Z,8Z,11Z,14Z)/0:0) + Phosphate; enzyme: Phosphatidate phosphatase LPIN1 (LPIN1)
5. Dihomo-gamma-Linolenoyl-CoA + DG(22:0/20:4(5Z,8Z,11Z,14Z)/0:0) => Coenzyme A + TG(22:0/20:4(5Z,8Z,11Z,14Z)/20:3(8Z,11Z,14Z)); enzyme: Diacylglycerol O-acyltransferase 1 (DGAT1)

Linked pathways:
Glycolysis via Dihydroxyacetone phosphate

References:
PMID 18238778, PMID 21873652, PMID 16214399, PMID 8944226, PMID 24549054, PMID 7772607, PMID 14702039, PMID 17974005

Pathway: De Novo Triacylglycerol Biosynthesis TG(22:0/20:4(5Z,8Z,11Z,14Z)/20:3(8Z,11Z,14Z)) (SMP0036260, PW037162)